AGORA2 Escherichia coli 96 0109: Urea cycle
Organism: Escherichia coli 96 0109
9 reactions and 19 genes.

reaction | equation | compartment | EC | gene rule | PMID
ACGS: N-acetylglutamate synthase | Acetyl-CoA + L-glutamate → N-acetyl-L-glutamate(2-) + CoA + H+ | cytosol | 2.3.1.1 | 1005414.3.3636_1.peg | -
ACODAr: Acetylornithine deacetylase, reversible | N(2)-acetyl-L-ornithine + H2O ⇌ Acetate + Ornithine | cytosol | 3.5.1.14, 3.5.1.16 | 1005414.3.1963.peg or 1005414.3.2441_10.peg or 1005414.3.3463.peg or 1005414.3.4188.peg | -
GLYAMDTRc: Glycine Amidinotransferase, Cytosolic | L-arginine + Glycine ⇌ guanidinoacetic acid + Ornithine | cytosol | 2.1.4.1 | BE05_RS18205 or BE05_RS28930 or BE05_RS05835 or BE05_RS26505 | -
OCBT: ornithine carbamoyltransferase | Carbamoyl phosphate + Ornithine ⇌ L-citrulline + H+ + phosphate | cytosol | 2.1.3.3 | 1005414.3.5206_21.peg | -
ORNDC: Ornithine Decarboxylase | H+ + Ornithine → CO2 + Putrescine | cytosol | 4.1.1.17 | (WP_001292415.1 or BE05_RS20920 or WP_000839815.1 or BE05_RS04725) or (BE05_RS20140 or WP_001120698.1) | -
SPMS: Spermidine Synthase | S-Adenosylmethioninamine + Putrescine → 5-Methylthioadenosine + H+ + Spermidine | cytosol | 2.5.1.16 | BE05_RS01440 | -
AGPR: N-acetyl-g-glutamyl-phosphate reductase | 2-acetamido-5-oxopentanoate + NADP+ + phosphate ⇌ N-acetyl-L-gamma-glutamyl phosphate(3-) + H+ + NADPH | cytosol | 1.2.1.38 | 1005414.3.4897.peg | -
G5SADs: L-Glutamate 5-Semialdehyde Dehydratase (Spontaneous) | L-Glutamate 5-semialdehyde → 1-Pyrroline-5-carboxylate + H2O + H+ | cytosol | - | - | -
r0156: L-Glutamine:Pyruvate Aminotransferase | L-glutamine + Pyruvate → 2-oxoglutaramate + L-alanine | cytosol | 2.6.1.15 | WP_000069223.1 | -

Genes: 1005414.3.3636_1.peg, 1005414.3.1963.peg, 1005414.3.2441_10.peg, 1005414.3.3463.peg, 1005414.3.4188.peg, 1005414.3.4897.peg, BE05_RS18205, BE05_RS28930, BE05_RS05835, BE05_RS26505, 1005414.3.5206_21.peg, WP_001292415.1, BE05_RS20920, WP_000839815.1, BE05_RS04725, BE05_RS20140, WP_001120698.1, BE05_RS01440, WP_000069223.1